Cardiolipin Biosynthesis CL(14:0/18:3(6Z,9Z,12Z)/18:3(9Z,12Z,15Z)/18:3(9Z,12Z,15Z)) (SMP0083243, PW084261)

Organism: Caenorhabditis elegans
Category: Metabolite Pathway / Metabolic

Description
Cardiolipin (CL) is an important component of the inner mitochondrial membrane where it constitutes about 20% of the total lipid composition. It is essential for the optimal function of numerous enzymes that are involved in mitochondrial energy metabolism (Wikipedia). Cardiolipin biosynthesis occurs mainly in the mitochondria, but there also exists an alternative synthesis route for CDP-diacylglycerol that takes place in the endoplasmic reticulum. This second route may supplement this pathway. All membrane-localized enzymes are coloured dark green in the image. First, dihydroxyacetone phosphate (or glycerone phosphate) from glycolysis is used by the cytosolic enzyme glycerol-3-phosphate dehydrogenase [NAD(+)] to synthesize sn-glycerol 3-phosphate. Second, the mitochondrial outer membrane enzyme glycerol-3-phosphate acyltransferase esterifies an acyl-group to the sn-1 position of sn-glycerol 3-phosphate to form 1-acyl-sn-glycerol 3-phosphate (lysophosphatidic acid or LPA). Third, the enzyme 1-acyl-sn-glycerol-3-phosphate acyltransferase converts LPA into phosphatidic acid (PA or 1,2-diacyl-sn-glycerol 3-phosphate) by esterifying an acyl-group to the sn-2 position of the glycerol backbone. PA is then transferred to the inner mitochondrial membrane to continue cardiolipin synthesis. Fourth, magnesium-dependent phosphatidate cytidylyltransferase catalyzes the conversion of PA into CDP-diacylglycerol. Fifth, CDP-diacylglycerol--glycerol-3-phosphate 3-phosphatidyltransferase synthesizes phosphatidylglycerophosphate (PGP). Sixth, phosphatidylglycerophosphatase and protein-tyrosine phosphatase dephosphorylates PGP to form phosphatidylglycerol (PG). Last, cardiolipin synthase catalyzes the synthesis of cardiolipin by transferring a phosphatidyl group from a second CDP-diacylglycerol to PG.

Reactions
1. NADH + Dihydroxyacetone phosphate + Hydrogen Ion => NAD + Glycerol 3-phosphate; catalyst: Glycerol-3-phosphate dehydrogenase [NAD(+)], cytoplasmic (gpdh-2)
2. Tetradecanoyl-CoA + Glycerol 3-phosphate => Coenzyme A + LPA(14:0/0:0); catalyst: Probable glycerol-3-phosphate acyltransferase, mitochondrial (acl-6)
3. LPA(14:0/0:0) + gamma-Linolenoyl-CoA => Coenzyme A + PA(14:0/18:3(6Z,9Z,12Z)); catalyst: Putative 1-acyl-sn-glycerol-3-phosphate acyltransferase acl-1 (acl-1)
4. Transport: PA(14:0/18:3(6Z,9Z,12Z)) [Mitochondrial Outer Membrane] => PA(14:0/18:3(6Z,9Z,12Z)) [Mitochondrial Inner Membrane]
5. Cytidine triphosphate + PA(14:0/18:3(6Z,9Z,12Z)) => CDP-DG(14:0/18:3(6Z,9Z,12Z)) + Pyrophosphate; catalyst: Phosphatidate cytidylyltransferase (cdgs-1); EC 2.7.7.41
6. CDP-DG(14:0/18:3(6Z,9Z,12Z)) + Glycerol 3-phosphate => Cytidine monophosphate + PGP(14:0/18:3(6Z,9Z,12Z)); catalyst: CDP-diacylglycerol--glycerol-3-phosphate 3-phosphatidyltransferase (pgs-1); EC 2.7.8.5
7. PGP(14:0/18:3(6Z,9Z,12Z)) + Water => PG(14:0/18:3(6Z,9Z,12Z)) + Phosphate; catalyst: Uncharacterized protein (F13D11.3)
8. CDP-DG(18:3(9Z,12Z,15Z)/18:3(9Z,12Z,15Z)) + PG(14:0/18:3(6Z,9Z,12Z)) => Cytidine monophosphate + CL(14:0/18:3(6Z,9Z,12Z)/18:3(9Z,12Z,15Z)/18:3(9Z,12Z,15Z)); catalyst: Probable cardiolipin synthase (CMP-forming) (crls-1)

Linked pathways
Glycolysis via Dihydroxyacetone phosphate

Proteins
Probable glycerol-3-phosphate dehydrogenase 2 (gpdh-2, P34517); Probable cardiolipin synthase (CMP-forming) (crls-1, O01916); Uncharacterized protein (F13D11.3, Q19388); CDP-diacylglycerol--glycerol-3-phosphate 3-phosphatidyltransferase (pgs-1, Q9BL79); Phosphatidate cytidylyltransferase (cdgs-1, P53439); Putative 1-acyl-sn-glycerol-3-phosphate acyltransferase acl-1 (acl-1, Q93841); Probable glycerol-3-phosphate acyltransferase, mitochondrial (acl-6, Q22949)

Metabolites
CDP-DG(14:0/18:3(6Z,9Z,12Z)); CDP-DG(18:3(9Z,12Z,15Z)/18:3(9Z,12Z,15Z)); CL(14:0/18:3(6Z,9Z,12Z)/18:3(9Z,12Z,15Z)/18:3(9Z,12Z,15Z)); Coenzyme A; Cytidine monophosphate; Cytidine triphosphate; Dihydroxyacetone phosphate; Glycerol 3-phosphate; Hydrogen Ion; LPA(14:0/0:0); NAD; NADH; PA(14:0/18:3(6Z,9Z,12Z)); PG(14:0/18:3(6Z,9Z,12Z)); PGP(14:0/18:3(6Z,9Z,12Z)); Phosphate; Pyrophosphate; Tetradecanoyl-CoA; Water; gamma-Linolenoyl-CoA

References
PMID 22409430, PMID 28978773, PMID 26121959, PMID 7906398, PMID 9851916, PMID 24449268